AGORA 1.03 Bordetella hinzii OH87 BAL007II, a genome-scale metabolic model of Bordetella hinzii OH87 BAL007II: subsystems with one or two reactions

Polycyclic aromatic hydrocarbon degradation
1. Salicylate hydroxylase (EC 1.14.13.1) (1H2NPTH)
   1-Hydroxy-2-naphthoate + 2 H+ + NADH + O2 <=> 1,2-Naphthalenediol + CO2 + H2O + NAD+  (cytosol)
   Genes: g.240068.CDS.1638 or g.240068.CDS.825
2. salicylate,NADH:oxygen oxidoreductase (1-hydroxylating, decarboxylating) (SALCACD)
   H+ + NADH + O2 + Salicylic acid, o-Hydroxybenzoic acid <=> Catechol + CO2 + H2O + NAD+  (cytosol)
   Genes: g.240068.CDS.825 or g.240068.CDS.1638

Aminobenzoate degradation
1. 4 hydroxybenzoate carboxy lyase phenol forming (4HBZCL)
   4-hydroxybenzoate + H+ <=> CO2 + Phenol  (cytosol)
   Genes: g.240068.CDS.1179
2. 4-Nitrophenyl phosphate phosphohydrolase (4NTPPH2)
   4-nitrophenyl phosphate(2-) + H2O => H+ + phosphate + 4-Hydroxynitrobenzene, p-Nitrophenol  (cytosol)
   Genes: g.240068.CDS.3948

Methane metabolism
1. formaldehyde dehydrogenase (FALDH2), EC 1.1.1, 1.1.1.284
   hydroxymethylglutathione + NAD+ <=> S-formylglutathionate(1-) + H+ + NADH  (cytosol)
   Genes: g.240068.CDS.2762
2. S-(hydroxymethyl)glutathione:NADP+ oxidoreductase (SHMGTyOX)
   S-(hydroxymethyl)glutathione(1-) + NADP+ <=> S-formylglutathionate(1-) + H+ + NADPH  (cytosol)
   Genes: g.240068.CDS.2762

Nucleotide sugar metabolism
1. Glucose-1-Phosphate Thymidylyltransferase (G1PTT), EC 2.7.7.24
   dTTP + D-Glucose 1-phosphate + H+ => dTDP-glucose(2-) + Diphosphate  (cytosol)
   Genes: g.240068.CDS.2570 or g.240068.CDS.3464
2. DTDPglucose 4, 6-Dehydratase (TDPGDH), EC 4.2.1.46
   dTDP-glucose(2-) => dTDP-4-dehydro-6-deoxy-alpha-D-glucose(2-) + H2O  (cytosol)
   Genes: g.240068.CDS.1431 or g.240068.CDS.2834

tRNA Charging
1. glutamyl-tRNA reductase (GLUTRR), EC 1.2.1.70
   L-Glutamyl-tRNA(Glu) + H+ + NADPH => L-Glutamate 1-semialdehyde + NADP+ + tRNA (Glu)  (cytosol)
   Genes: g.240068.CDS.4558
2. Glutamyl-tRNA synthetase (GLUTRS), EC 6.1.1, 6.1.1.17, 6.1.1.24
   ATP + L-glutamate(1-) + tRNA (Glu) => AMP + L-Glutamyl-tRNA(Glu) + Diphosphate  (cytosol)
   Genes: g.240068.CDS.3848

Tetrahydrobiopterin metabolism
1. GTP Cyclohydrolase I (GTPCI), EC 3.5.4.16
   GTP + H2O => 7,8-dihydroneopterin 3-triphosphate(4-) + Formate + H+  (cytosol)
   Genes: g.240068.CDS.4169
2. Tetrahydrobiopterin-4A-Carbinolamine Dehydratase (THBPT4ACAMDASE)
   4a-hydroxytetrahydrobiopterin => 6,7-dihydrobiopterin + H2O  (cytosol)
   Genes: g.240068.CDS.3722

Biosynthesis of siderophore group nonribosomal peptides
1. isochorismatase (ICHORT), EC 3.3.2.1
   H2O + Isochorismate => 2,3-Dihydro-2,3-dihydroxybenzoate + pyruvate  (cytosol)
   Genes: g.240068.CDS.2928 or g.240068.CDS.279

Taurine and hypotaurine metabolism
1. 3-Sulfoalanine Carboxy-Lyase (LCYSTCBOXL), EC 4.1.1.15, 4.1.1.29
   L-cysteate(1-) + H+ => CO2 + Taurine  (cytosol)
   Genes: g.240068.CDS.3076

Aminophosphonate metabolism
1. phosphonoacetaldehyde hydrolase (PACTH)
   H2O + Phosphonoacetaldehyde => acetaldehyde + phosphate  (cytosol)
   Genes: g.240068.CDS.990

Vitamin A metabolism
1. Retinol Dehydrogenase (All-Trans) (RDH1), EC 1.1.1.1, 1.1.1.105
   NAD+ + All-trans-Retinol <=> H+ + NADH + All-trans-Retinal  (cytosol)
   Genes: g.240068.CDS.1605 or g.240068.CDS.3746 or g.240068.CDS.2630 or g.240068.CDS.2087 or g.240068.CDS.1026

Bile acid synthesis
1. Palmitoyl Coenzyme A Hydrolase (RE1834C)
   choloyl-CoA(4-) + H2O => Cholate + CoA + H+  (cytosol)
   Genes: g.240068.CDS.582
2. Alcohol Dehydrogenase Bile Acid Biosynthesis (r0739)
   NAD+ + 5beta-cholestane-3alpha,7alpha,26-triol <=> H+ + NADH + 3alpha,7alpha-dihydroxy-5beta-cholestan-26-al  (cytosol)
   Genes: g.240068.CDS.3746 or g.240068.CDS.1605 or g.240068.CDS.1026 or g.240068.CDS.2630 or g.240068.CDS.2087

Carbon fixation in photosynthetic organisms
1. Sedoheptulose 1,7-bisphosphate 1-phosphohydrolase (S17BPH)
   H2O + Sedoheptulose 1,7-bisphosphate => phosphate + Sedoheptulose 7-phosphate  (cytosol)
   Genes: g.240068.CDS.3764

Selenoamino acid metabolism
1. Se-Adenosylselenohomocysteine Hydrolase (SEAHCYSHYD), EC 3.3.1.1
   H2O + Se-Adenosylselenohomocysteine => Adenosine + Selenohomocysteine  (cytosol)
   Genes: g.240068.CDS.2928 or g.240068.CDS.279
2. Selenophosphate Synthase (SELNPS), EC 2.7.9.3
   ATP + H2O + Selenide => AMP + phosphate + Selenophosphate  (cytosol)
   Genes: g.240068.CDS.2582